One subsystem of blankName (saracardoso/Metabolic_Models), a genome-scale metabolic model of Homo sapiens: 8 reactions and 40 genes.

1. MAR07598, EC 3.1.3.4
   2-acyl-1-alkyl-sn-glycero-3-phosphate + H2O -> 1-alkyl-2-acylglycerol + Pi  (cytosol)
   Genes: PLPP1 or LPIN2 or PLPPR2 or PLPPR4 or PLPPR3 or LPIN3 or LPIN1 or PLPP2 or PLPP5 or PLPP3 or PLPP4
   KEGG R04162; MetaNetX MNXR108700

2. MAR07600, EC 2.7.8.2
   1-alkyl-2-acylglycerol + CDP-choline -> 1-radyl-2-acyl-sn-glycero-3-phosphocholine + CMP + H+  (cytosol)
   Genes: CHPT1 or CEPT1
   KEGG R07389; MetaNetX MNXR95531

3. MAR07615, EC 3.1.1.4
   1-radyl-2-acyl-sn-glycero-3-phosphocholine + H2O -> 1-organyl-2-lyso-sn-glycero-3-phosphocholine + H+ + fatty acid pool  (cytosol)
   Genes: PLA2G10 or PLA2G3 or PLA2G4C or PLA2G4A or PLA2G2D or PLA2G12A or PLA2G5 or PLA2G12B or PLA2G2F or PLA2G4D or PLB1 or PLA2G4F or JMJD7-PLA2G4B or PLA2G1B or PLAAT3 or PLA2G6 or PLA2G2C or PLA2G4E or PLA2G2A or PLA2G2E or PLA2G4B
   KEGG R07387; MetaNetX MNXR111044 Closed in the default model.

4. MAR07614, EC 2.3.1.23
   1-organyl-2-lyso-sn-glycero-3-phosphocholine + acyl-CoA pool -> 1-radyl-2-acyl-sn-glycero-3-phosphocholine + CoA  (cytosol)
   Genes: LPCAT2 or LPCAT3 or LPCAT1 or LPCAT4
   KEGG R03438; MetaNetX MNXR108170 Closed in the default model.

5. MAR07610, EC 2.7.8.2
   1-alkyl-2-acetyl-sn-glycerol + CDP-choline <-> 2-acetyl-1-alkyl-sn-glycero-3-phosphocholine + CMP + H+  (cytosol)
   Genes: CHPT1 or CEPT1
   KEGG R04321; MetaNetX MNXR108810

6. fatty acyl-CoA reduction
   2 H+ + 2 NADPH + acyl-CoA pool -> CoA + 2 NADP+ + Hydroxy Alkyl Chain  (peroxisome)
   Genes: FAR2 or FAR1
   MetaNetX MNXR112893

7. MAR07602, EC 2.3.1.23
   1-(1-alkenyl)-sn-glycero-3-phosphoethanolamine + acyl-CoA pool -> CoA + O-1-alk-1-enyl-2-acyl-sn-glycero-3-phosphoethanolamine  (cytosol)
   Genes: LPCAT2 or LPCAT3 or LPCAT1 or LPCAT4
   KEGG R04413; MetaNetX MNXR108876 Closed in the default model.

8. MAR07603, EC 3.1.1.4
   H2O + O-1-alk-1-enyl-2-acyl-sn-glycero-3-phosphoethanolamine -> 1-(1-alkenyl)-sn-glycero-3-phosphoethanolamine + H+ + fatty acid pool  (cytosol)
   Genes: PLA2G10 or PLA2G3 or PLA2G4C or PLA2G4A or PLA2G2D or PLA2G12A or PLA2G5 or PLA2G12B or PLA2G2F or PLA2G4D or PLB1 or PLA2G4F or JMJD7-PLA2G4B or PLA2G1B or PLAAT3 or PLA2G6 or PLA2G2C or PLA2G4E or PLA2G2A or PLA2G2E or PLA2G4B
   KEGG R07379; MetaNetX MNXR111036 Closed in the default model.

Subsystem: Ether lipid metabolism